One subsystem of 177416.18 (emmamglass/Bacterial_Pathogens_GENRE_Database), a genome-scale metabolic model of Francisella tularensis subsp. tularensis SCHU S4: 7 reactions and 8 genes.
The model file names no subsystems; reactions are grouped by the subsystem or pathway that their identifiers have in BiGG, VMH, KEGG or MetaCyc, so a group may be only a fragment of its pathway.
The model names genes by KEGG entries, such as ftu:FTT_0076. These are probably homologs, not this organism's own genes.

1. 2-Oxoadipate Dehydrogenase Complex, EC 1.2.4.2, 1.8.1.4, 2.3.1.61
   NAD + CoA + 2-Oxoadipate <=> NADH + CO2 + Glutaryl-CoA  (cytosol)
   Genes: ftu:FTT_0076

2. 2-Aminomuconate Aminohydrolase, EC 3.5.99.5
   o-Aminomuconate + H2O => 4-Oxalocrotonate + NH3  (cytosol)
   Genes: mmai:sS8_3505

3. Indolepyruvate Decarboxylase, EC 4.1.1.43, 4.1.1.74
   Indolepyruvate + H+ <=> Indoleacetaldehyde + CO2  (cytosol)
   Genes: ftu:FTT_1744c or fph:Fphi_1598

4. Indole-3-acetaldehyde:NAD+ oxidoreductase, EC 1.2.1.3
   H2O + NAD + Indoleacetaldehyde <=> NADH + 2 H+ + Indoleacetate  (cytosol)
   Genes: ftu:FTT_0552

5. Indole Acetamide Hydrolase, EC 3.5.1.4
   Indole-3-acetamide + H2O => Indoleacetate + NH3  (cytosol)
   Genes: vei:Veis_0353 or lagg:B0E33_10030

6. Hydorogen-peroxide:hydrogen-peroxide oxidoreductase, EC 1.11.1.21, 1.11.1.6
   2 3-Hydroxyanthranilate + 4 O2 => 2 O2- + Cinnavalininate + 2 H2O2 + 2 H+  (cytosol)
   Genes: ftu:FTT_0721c

7. 5-Hydroxyindoleacetaldehyde:NAD+ oxidoreductase, EC 1.2.1.3
   5-Hydroxyindoleacetaldehyde + H2O + NAD <=> 5-Hydroxyindoleacetate + NADH + 2 H+  (cytosol)
   Genes: ftu:FTT_0552

Subsystem: Tryptophan metabolism